beta-Alanine metabolism in Arcobacter butzleri (strain RM4018)
Subsystem of Path2Models BMID000000140660, a genome-scale metabolic model of Arcobacter butzleri (strain RM4018). It holds 5 reactions and 6 genes.
The model assigns no subsystems; reactions are grouped by the KEGG pathway of their KEGG reaction, so a group may be only a fragment of its pathway. Arrows are two-way because the pipeline did not curate directions.

1. 4-aminobutanal:NAD+ 1-oxidoreductase (MNXR337_i), EC 1.2.1.-, 1.2.1.19, 1.2.1.3
   H2O + 4-ammoniobutanal + NAD(+) <=> 2 H(+) + NADH(2-) + 4-aminobutanoate  (intracellular)
   Genes: ABU_RS01890

2. 3-aminopropanal:NAD+ oxidoreductase (MNXR938_i), EC 1.2.1.-, 1.2.1.19, 1.2.1.3, 1.2.1.5, 1.2.1.8
   H2O + 3-ammoniopropanal + NAD(+) <=> 2 H(+) + NADH(2-) + beta-alanine zwitterion  (intracellular)
   Genes: ABU_RS01890

3. (R)-Pantoate:beta-alanine ligase (AMP-forming) (MNXR4088_i), EC 6.3.2.1
   H(+) + diphosphate(3-) + AMP + (R)-pantothenate <=> beta-alanine zwitterion + ATP + (R)-pantoate  (intracellular)
   Genes: panC or MetaCyc_GHWO_215_MONOMER

4. L-aspartate 1-carboxy-lyase (beta-alanine-forming) (MNXR855_i), EC 4.1.1.11, 4.1.1.15
   H(+) + L-aspartate(1-) <=> CO(2) + beta-alanine zwitterion  (intracellular)
   Genes: panD or MetaCyc_GHWO_427_MONOMER

5. S-adenosylmethioninamine:spermidine 3-aminopropyltransferase (MNXR4895_i), EC 2.5.1.16, 2.5.1.22
   H(+) + 5'-S-methyl-5'-thioadenosine + spermine(4+) <=> spermidine(3+) + S-adenosylmethioninaminium  (intracellular)
   Genes: ABU_RS00715

Genes: ABU_RS01890, ABU_RS00715, panC, MetaCyc_GHWO_215_MONOMER, panD, MetaCyc_GHWO_427_MONOMER